Transport, Inner Membrane in an organism or community that the file does not name
Subsystem of workspaceFinalTests12thSep (franciscozorrilla/Chalmers-iGEM2018), a genome-scale metabolic model of an organism or community that the file does not name. It holds 12 reactions.

1. N-Acetyl-D-glucosamine transport via PEP:Pyr PTS  (periplasm) (ACGAptspp)
   N-Acetyl-D-glucosamine + Phosphoenolpyruvate -> N-Acetyl-D-glucosamine 6-phosphate + Pyruvate  (system)

2. N-acetyl-D-mannosamine transport via PTS  (periplasm) (ACMANAptspp)
   N-Acetyl-D-mannosamine + Phosphoenolpyruvate -> N-Acetyl-D-mannosamine 6-phosphate + Pyruvate  (system)

3. N-acetylmuramate transport via PEP:Pyr PTS (periplasm) (ACMUMptspp)
   Phosphoenolpyruvate + N-Acetylmuramate -> N-acetylmuramate 6-phosphate + Pyruvate  (system)

4. L-ascorbate transport via PEP:Pyr PTS (periplasm) (ASCBptspp)
   L-Ascorbate + Phosphoenolpyruvate -> L-ascorbate-6-phosphate + Pyruvate  (system)

5. Fructose transport via PEP:Pyr PTS (f6p generating) (periplasm) (FRUpts2pp)
   D-Fructose + Phosphoenolpyruvate -> D-Fructose 6-phosphate + Pyruvate  (system)

6. D-fructose transport via PEP:Pyr PTS (periplasm) (FRUptspp)
   D-Fructose + Phosphoenolpyruvate -> D-Fructose 1-phosphate + Pyruvate  (system)

7. D-glucosamine transport via PEP:Pyr PTS (periplasm) (GAMptspp)
   D-Glucosamine + Phosphoenolpyruvate -> D-Glucosamine 6-phosphate + Pyruvate  (system)

8. D-glucose transport via PEP:Pyr PTS (periplasm) (GLCptspp)
   D-Glucose + Phosphoenolpyruvate -> D-Glucose 6-phosphate + Pyruvate  (system)

9. D-mannose transport via PEP:Pyr PTS (periplasm) (MANptspp)
   D-Mannose + Phosphoenolpyruvate -> D-Mannose 6-phosphate + Pyruvate  (system)

10. thiol:disulfide reductase (DsbC) (TDSR1)
   protein disulfide isomerase II (oxidized) + fused thiol:disulfide interchange protein (reduced) -> protein disulfide isomerase II (reduced) + fused thiol:disulfide interchange protein (oxidized)  (system)

11. thiol:disulfide reductase (DsbG) (TDSR2)
   fused thiol:disulfide interchange protein (reduced) + periplasmic disulfide isomerase/thiol-disulphide oxidase (oxidized) -> fused thiol:disulfide interchange protein (oxidized) + periplasmic disulfide isomerase/thiol-disulphide oxidase (reduced)  (system)

Boundary reactions, system, both ways: H+.